Cardiolipin Biosynthesis CL(12:0/12:0/i-17:0/22:0) (SMP0189384)

Organism: Homo sapiens
Category: Metabolite Pathway / Metabolic

Description:
Cardiolipin (CL) is an important component of the inner mitochondrial membrane where it constitutes about 20% of the total lipid composition. It is essential for the optimal function of numerous enzymes that are involved in mitochondrial energy metabolism (Wikipedia). Cardiolipin biosynthesis occurs mainly in the mitochondria, but there also exists an alternative synthesis route for CDP-diacylglycerol that takes place in the endoplasmic reticulum. This second route may supplement this pathway. All membrane-localized enzymes are coloured dark green in the image. First, dihydroxyacetone phosphate (or glycerone phosphate) from glycolysis is used by the cytosolic enzyme glycerol-3-phosphate dehydrogenase [NAD(+)] to synthesize sn-glycerol 3-phosphate. Second, the mitochondrial outer membrane enzyme glycerol-3-phosphate acyltransferase esterifies an acyl-group to the sn-1 position of sn-glycerol 3-phosphate to form 1-acyl-sn-glycerol 3-phosphate (lysophosphatidic acid or LPA). Third, the enzyme 1-acyl-sn-glycerol-3-phosphate acyltransferase converts LPA into phosphatidic acid (PA or 1,2-diacyl-sn-glycerol 3-phosphate) by esterifying an acyl-group to the sn-2 position of the glycerol backbone. PA is then transferred to the inner mitochondrial membrane to continue cardiolipin synthesis. Fourth, magnesium-dependent phosphatidate cytidylyltransferase catalyzes the conversion of PA into CDP-diacylglycerol. Fifth, CDP-diacylglycerol--glycerol-3-phosphate 3-phosphatidyltransferase synthesizes phosphatidylglycerophosphate (PGP). Sixth, phosphatidylglycerophosphatase and protein-tyrosine phosphatase dephosphorylates PGP to form phosphatidylglycerol (PG). Last, cardiolipin synthase catalyzes the synthesis of cardiolipin by transferring a phosphatidyl group from a second CDP-diacylglycerol to PG. It requires a divalent metal cation cofactor.

References:
PMID 16678169, PMID 21173190, PMID 22409430, PMID 18238778, PMID 16460752, PMID 24549054, PMID 7772607, PMID 14702039, PMID 17974005